Ubiquinone and other terpenoid-quinone biosynthesis - Variovorax sp. 38R
KEGG pathway vav00130
Organism: Variovorax sp. 38R (Prokaryotes > Bacteria > Betaproteobacteria > Variovorax)
Projected from a reference pathway through KEGG orthologs, so not all of it need apply to this organism.
Only part of this genome's gene assignments is listed here.
Class: Metabolism > Metabolism of cofactors and vitamins

[Reactions]
* 4-Hydroxybenzoate + all-trans-Polyprenyl diphosphate => 4-Hydroxy-3-polyprenylbenzoate. all-trans-Polyprenyl diphosphate + 4-Hydroxybenzoate <=> 4-Hydroxy-3-polyprenylbenzoate + Diphosphate (R05000, EC 2.5.1.39). Catalysed by 4-hydroxybenzoate polyprenyltransferase: ubiA (IG196_29200).
* 2-Polyprenyl-6-hydroxyphenol => 2-Polyprenyl-6-methoxyphenol. 2-Polyprenyl-6-hydroxyphenol + S-Adenosyl-L-methionine <=> 2-Polyprenyl-6-methoxyphenol + S-Adenosyl-L-homocysteine (R08769, EC 2.1.1.222). Catalysed by 2-polyprenyl-6-hydroxyphenyl methylase / 3-demethylubiquinone-9 3-methyltransferase: ubiG (IG196_07935).
* 5-Methoxy-2-methyl-3-(all-trans-polyprenyl)benzene-1,4-diol => 3-Demethylubiquinol. 5-Methoxy-2-methyl-3-(all-trans-polyprenyl)benzene-1,4-diol + Reduced acceptor + Oxygen <=> 3-Demethylubiquinol + Acceptor + H2O (R12067, EC 1.14.99.60). Catalysed by 3-demethoxyubiquinol 3-hydroxylase: coq7 (IG196_03815).
* 3-Demethylubiquinol => Ubiquinol. S-Adenosyl-L-methionine + 3-Demethylubiquinol <=> S-Adenosyl-L-homocysteine + Ubiquinol (R12657, EC 2.1.1.64). Catalysed by 2-polyprenyl-6-hydroxyphenyl methylase / 3-demethylubiquinone-9 3-methyltransferase: ubiG.
* Links 2-Polyprenyl-3-methyl-6-methoxy-1,4-benzoquinone and 2-Polyprenyl-3-methyl-5-hydroxy-6-methoxy-1,4-benzoquinone. 2-Polyprenyl-3-methyl-6-methoxy-1,4-benzoquinone + Reduced acceptor + Oxygen <=> 2-Polyprenyl-3-methyl-5-hydroxy-6-methoxy-1,4-benzoquinone + Acceptor + H2O (R08775, EC 1.14.13.-). Catalysed by 3-demethoxyubiquinol 3-hydroxylase: coq7.
